SRR9205614.asm1 (Gibbons-Lab/2021_microbiome_course_data): Glycolysis / Gluconeogenesis
Organism: an organism or community that the file does not name
29 reactions and 50 genes.
The model file names no subsystems; reactions are grouped by the subsystem or pathway that their identifiers have in BiGG, VMH, KEGG or MetaCyc, so a group may be only a fragment of its pathway.

- Ethanol + NADP+ ⇌ Acetaldehyde + H+ + NADPH in the cytosol. Alcohol dehydrogenase (ethanol, NADP) (EC 1.1.1.1, 1.1.1.184, 1.1.1.2, 1.1.1.21, 1.1.1.71), encoded by k141_101_5 or k141_55_72.
- D-Glycerate 2-phosphate ⇌ H2O + Phosphoenolpyruvate in the cytosol. Enolase (EC 4.2.1.11), encoded by k141_45_143.
- ADP + H+ + Phosphoenolpyruvate → ATP + Pyruvate in the cytosol. Pyruvate kinase (EC 2.7.1.40), encoded by k141_60_75 or k141_77_46.
- L-Lactate + NAD+ ⇌ H+ + NADH + Pyruvate in the cytosol. L-lactate dehydrogenase (EC 1.1.1.27), encoded by k141_46_30.
- CoA + NAD+ + Pyruvate → Acetyl-CoA + CO2 + NADH in the cytosol. Pyruvate dehydrogenase (EC 1.2.1.51, 1.2.4.1, 1.8.1.4, 2.3.1.12), encoded by k141_125_86 or k141_92_138 or (k141_125_86 and k141_92_137) or (k141_125_86 and k141_92_138) or (k141_125_86 and k141_92_137 and k141_92_138) or (k141_82_202 and k141_92_137 and k141_92_138) or (k141_92_137 and k141_92_138 and k141_92_140).
- CoA + 2 Oxidized ferredoxin + Pyruvate → Acetyl-CoA + CO2 + 2 Reduced ferredoxin + H+ in the cytosol. Pyruvate-ferredoxin oxidoreductase (EC 1.2.7.1, 1.2.7.11), encoded by k141_82_12 or (k141_82_12 and k141_92_114 and k141_92_116 and k141_92_117).
- D-Glucose 1-phosphate + H2O → D-Glucose + Phosphate in the cytosol. Glucose-1-phosphatase (EC 3.1.3.10), encoded by k141_106_55 or k141_77_37.
- D-Glucose (glc__bD_c) ⇌ D-Glucose (glc__D_c) in the cytosol. Aldose 1-epimerase (glucose), encoded by k141_92_72.
- Alpha D-glucose ⇌ D-Glucose in the cytosol. GalMr_2, encoded by k141_52_45.
- ATP + D-Glucose → ADP + D-Glucose 6-phosphate + H+ in the cytosol. Hexokinase (D-glucose:ATP) (EC 2.7.1.1, 2.7.1.2), encoded by k141_18_1 or k141_45_53 or k141_80_76.
- D-Glucose 6-phosphate + H2O → D-Glucose + Phosphate in the cytosol. Glucose-6-phosphate phosphatase (EC 3.1.3.58, 3.1.3.9), encoded by k141_112_20.
- D-Glucose 6-phosphate ⇌ D-Fructose 6-phosphate in the cytosol. Glucose-6-phosphate isomerase (EC 5.3.1.9), encoded by k141_26_55.
- D-Fructose 6-phosphate ⇌ Dihydroxyacetone + Glyceraldehyde 3-phosphate in the cytosol. Fructose 6-phosphate aldolase (EC 4.1.2), encoded by k141_82_120.
- D-Fructose 1,6-bisphosphate ⇌ Dihydroxyacetone phosphate + Glyceraldehyde 3-phosphate in the cytosol. Fructose-bisphosphate aldolase (EC 4.1.2.13), encoded by k141_26_208 or k141_82_60.
- Dihydroxyacetone phosphate ⇌ Glyceraldehyde 3-phosphate in the cytosol. Triose-phosphate isomerase (EC 5.3.1.1), encoded by k141_46_52 or k141_82_80.
- Glyceraldehyde 3-phosphate + NAD+ + Phosphate ⇌ 3-Phospho-D-glyceroyl phosphate + H+ + NADH in the cytosol. Glyceraldehyde-3-phosphate dehydrogenase (EC 1.2.1.12, 1.2.1.59), encoded by k141_55_311.
- 3-Phospho-D-glycerate + ATP ⇌ 3-Phospho-D-glyceroyl phosphate + ADP in the cytosol. Phosphoglycerate kinase (EC 2.7.2.3), encoded by k141_82_80.
- Beta D glucose 6 phosphate ⇌ D-Fructose 6-phosphate in the cytosol. Glucose 6 phosphate isomerase (EC 5.3.1.9), encoded by k141_26_55.
- ATP + D-Fructose 6-phosphate → ADP + D-Fructose 1,6-bisphosphate + H+ in the cytosol. Phosphofructokinase (EC 2.7.1.11), encoded by k141_21_119 or k141_21_38 or k141_26_212 or k141_77_44 or k141_92_142 or (k141_21_119 and k141_26_212).
- D-Fructose 1,6-bisphosphate + H2O → D-Fructose 6-phosphate + Phosphate in the cytosol. Fructose-bisphosphatase (EC 3.1.3.11), encoded by k141_14_21 or k141_77_37 or k141_83_79.
- Alpha-D-glucose 6 phosphate ⇌ D-Fructose 6-phosphate in the cytosol. Glucose-6-phosphateisomerase,glycosome, encoded by k141_26_55.
- Dihydrolipolprotein H2S2X + NAD+ → H+ + Lipoylprotein S2X + NADH in the cytosol. Glycine-cleavage complex (EC 1.8.1.4), encoded by k141_125_86 or k141_82_202 or (k141_125_86 and k141_80_104 and k141_83_243).
- ATP + D-Glucose 1-phosphate + H+ → ADPglucose + Diphosphate in the cytosol. Glucose-1-phosphate adenylyltransferase (EC 2.7.7.27), encoded by k141_20_32 or k141_45_2 or k141_82_123.
- ATP + Alpha D-glucose → ADP + Alpha-D-glucose 6 phosphate + H+ in the cytosol. Glucokinase/hexokinase (glc-A), encoded by k141_45_53.
- D-Glucose 1-phosphate ⇌ Alpha-D-glucose 6 phosphate in the cytosol. Phosphoglucomutase (EC 5.4.2.2, 5.4.2.5), encoded by k141_82_194.
- GTP + Oxaloacetate → CO2 + GDP + Phosphoenolpyruvate in the cytosol. Phosphoenolpyruvate carboxykinase (GTP) (EC 4.1.1.32), encoded by k141_14_33.
- D-Glycerate 2-phosphate ⇌ 3-Phospho-D-glycerate in the cytosol. Phosphoglycerate mutase (EC 5.4.2.1, 5.4.2.11, 5.4.2.12), encoded by k141_26_209 or k141_26_258 or k141_77_111 or k141_82_118.
- Glycogen C6H10O5 → Branching glycogen in the cytosol. 1,4-alpha-glucan branching enzyme (glycogen -> bglycogen) (EC 2.4.1.18), encoded by k141_89_29.
- Branching glycogen → Glycogen C6H10O5 in the cytosol. Glycogen debranching enzyme (bglycogen -> glycogen) (EC 2.4.1.18), encoded by k141_73_152.

Genes: k141_101_5, k141_55_72, k141_45_143, k141_82_120, k141_26_208, k141_82_60, k141_14_21, k141_77_37, k141_83_79, k141_106_55, k141_26_55, k141_112_20, k141_92_72, k141_55_311, k141_125_86, k141_82_202, k141_80_104, k141_83_243, k141_89_29, k141_73_152, k141_20_32, k141_45_2, k141_82_123, k141_45_53, k141_52_45, k141_18_1, k141_80_76, k141_46_30, k141_92_138, k141_92_137, k141_92_140, k141_14_33, k141_21_119, k141_21_38, k141_26_212, k141_77_44, k141_92_142, k141_82_194, k141_82_80, k141_26_209, k141_26_258, k141_77_111, k141_82_118, k141_82_12, k141_92_114, k141_92_116, k141_92_117, k141_60_75, k141_77_46, k141_46_52